One subsystem of 585530.3 (emmamglass/ProbioticsAndWomensHealth), a genome-scale metabolic model of Brevibacterium mcbrellneri ATCC 49030: 24 reactions and 53 genes.
The model file names no subsystems; reactions are grouped by the subsystem or pathway that their identifiers have in BiGG, VMH, KEGG or MetaCyc, so a group may be only a fragment of its pathway.
The model names genes by KEGG entries, such as lic:LIC_11803. These are probably homologs, not this organism's own genes.

1. Enzyme N6-(Dihydrolipoyl)Lysine:Nad+ Oxidoreductase; Dihydrolipoyl Dehydrogenase, EC 1.8.1.4
   Dihydrolipoamide-E + NAD <=> Enzyme N6-(lipoyl)lysine + NADH + H+  (cytosol)
   Genes: lic:LIC_11803 or bri:FDF13_10815 or tab:CIG75_08410 or dru:Desru_3401 or pbr:PB2503_08934 or sacg:FDZ84_01810

2. 2-Phospho-D-glycerate 2,3-phosphomutase, EC 5.4.2.1, 5.4.2.11, 5.4.2.12
   3-Phosphoglycerate <=> 2-Phospho-D-glycerate  (cytosol)
   Genes: blut:EW640_08100 or rhf:EUB48_02450 or hme:HFX_0188 or mtw:CQW49_16905 or mph:MLP_17010 or psyh:D0S48_02710

3. 14-3-2-protein, EC 4.2.1.11
   2-Phospho-D-glycerate <=> H2O + Phosphoenolpyruvate  (cytosol)
   Genes: bri:FDF13_07785

4. Gtp:Oxaloacetate Carboxy-Lyase (Adding Gtp;Phosphoenolpyruvate-Forming), EC 4.1.1.32
   Oxaloacetate + GTP <=> CO2 + GDP + Phosphoenolpyruvate  (cytosol)
   Genes: tbz:BK011_03200 or bri:FDF13_01600

5. ATP:pyruvate 2-O-phosphotransferase, EC 2.7.1.40
   ADP + Phosphoenolpyruvate + H+ <=> ATP + Pyruvate  (cytosol)
   Genes: bri:FDF13_11650

6. pyruvate dehydrogenase E1 component alpha subunit, EC 1.2.4.1, 2.2.1.6, 4.1.1.1
   TPP + Pyruvate + H+ => 2-Hydroxyethyl-ThPP + CO2  (cytosol)
   Genes: bri:FDF13_10520 or bri:FDF13_14085 or bri:FDF13_04375 or ppd:Ppro_1027 or strn:SNAG_0994 or blut:EW640_00420 or blut:EW640_09975 or bri:FDF13_02910

7. 2-(alpha-Hydroxyethyl)thiamine diphosphate:lipoamide, EC 1.2.4.1
   Lipoamide + 2-Hydroxyethyl-ThPP <=> TPP + S-Acetyldihydrolipoamide  (cytosol)
   Genes: bri:FDF13_10520 or bri:FDF13_04375 or ppd:Ppro_1027 or strn:SNAG_0994 or blut:EW640_09975

8. DIHYDLIPACETRANS-RXN, EC 2.3.1.12
   Acetyl-CoA + Dihydrolipoamide <=> CoA + S-Acetyldihydrolipoamide  (cytosol)
   Genes: koc:AB185_22660 or blut:EW640_09970

9. ALCOHOL-DEHYDROG-RXN, EC 1.1.1.1, 1.1.1.71
   Ethanol + NAD <=> NADH + H+ + Acetaldehyde  (cytosol)
   Genes: blut:EW640_09495 or kpl:KPaMU14_08960 or rpc:RPC_2974 or lpj:JDM1_0090 or nic:DSQ20_09115 or bul:BW21_1944

10. Aldehyde Dehydrogenase, Putative / Antiquitin, Putative, EC 1.2.1.3, 1.2.1.4, 1.2.1.5
   Acetaldehyde + H2O + NADP <=> Acetate + NADPH + 2 H+  (cytosol)
   Genes: bri:FDF13_06835

11. Acetyl-Coa Synthetase, EC 6.2.1.1
   ATP + CoA + Acetate => PPi + AMP + Acetyl-CoA + H+  (cytosol)
   Genes: aer:AERYTH_14560 or bly:A2T55_04985 or bly:A2T55_00615

12. Acetate--Coa Ligase (Adp-Forming), EC 6.2.1.13
   ATP + CoA + Acetate <=> ADP + Phosphate + Acetyl-CoA  (cytosol)
   Genes: dfd:Desfe_0977

13. Aldehyde Dehydrogenase, Putative (Aldh), EC 1.2.1.3, 1.2.1.5
   H2O + NAD + Acetaldehyde <=> NADH + Acetate + 2 H+  (cytosol)
   Genes: bly:A2T55_03695 or bly:A2T55_14780 or vbo:CKY39_11215

14. Itp:Oxaloacetate Carboxy-Lyase (Adding Itp; Phosphoenolpyruvate-Forming), EC 4.1.1.32
   Oxaloacetate + ITP => IDP + CO2 + Phosphoenolpyruvate  (cytosol)
   Genes: tbz:BK011_03200 or bri:FDF13_01600

15. 3-PGK, EC 2.7.2.3
   ATP + 3-Phosphoglycerate <=> 1,3-Bisphospho-D-glycerate + ADP  (cytosol)
   Genes: dsd:GD606_04755 or blut:EW640_03095

16. 3-phosphoglyceraldehyde dehydrogenase, EC 1.2.1.12, 1.2.1.59
   NAD + Phosphate + Glyceraldehyde3-phosphate <=> NADH + H+ + 1,3-Bisphospho-D-glycerate  (cytosol)
   Genes: bri:FDF13_12230 or blut:EW640_03090

17. RXN-6182, EC 5.3.1.9
   6-O-phosphonato-alpha-D-glucopyranose <=> 6-O-phosphonato-beta-D-fructofuranose  (cytosol)
   Genes: bcw:Q7M_741 or bri:FDF13_11510

18. D-fructose 1,6-diphosphatase, EC 3.1.3.11
   H2O + 1,6-di-O-phosphonato-beta-D-fructofuranose <=> Phosphate + 6-O-phosphonato-beta-D-fructofuranose  (cytosol)
   Genes: bri:FDF13_08430

19. 6-phosphofructokinase, EC 2.7.1.11
   ATP + 6-O-phosphonato-beta-D-fructofuranose <=> ADP + H+ + 1,6-di-O-phosphonato-beta-D-fructofuranose  (cytosol)
   Genes: bri:FDF13_00490

20. 1,6-Diphosphofructose aldolase, EC 4.1.2.13
   1,6-di-O-phosphonato-beta-D-fructofuranose <=> Glycerone-phosphate + Glyceraldehyde3-phosphate  (cytosol)
   Genes: pacd:EGX94_04900

21. Triosephosphate Isomerase, EC 5.3.1.1
   Glyceraldehyde3-phosphate <=> Glycerone-phosphate  (cytosol)
   Genes: bly:A2T55_09655

22. Phosphoglucomutase, EC 5.4.2.2, 5.4.2.5
   Glucose-1-phosphate <=> D-glucose-6-phosphate  (cytosol)
   Genes: scou:SCORR_v1c07590 or bri:FDF13_02520

23. Glucose-6-Phosphate Isomerase, EC 5.1.3.15, 5.3.1.9
   D-glucose-6-phosphate <=> beta-D-Glucose 6-phosphate  (cytosol)
   Genes: srh:BAY15_0072 or bcw:Q7M_741 or bri:FDF13_11510

24. Glucose-6-Phosphate Isomerase, EC 5.3.1.9
   beta-D-Glucose 6-phosphate <=> D-fructose-6-phosphate  (cytosol)
   Genes: bcw:Q7M_741 or bri:FDF13_11510

Subsystem: Glycolysis / Gluconeogenesis